378_genome (pavan-kumar-s/community_modelling): 4-nitrophenol degradation I
Organism: an organism or community that the file does not name
4 reactions and 1 gene.

1. 4-Hydroxymuconic-semialdehyde:NAD+ oxidoreductase, EC 1.2.1.61
   H2O + NAD + 4-Hydroxymuconic semialdehyde → 2 H+ + NADH + Maleylacetate  (cytosol)
   Genes: NODE_1_2214912_2216345

2. 3-oxoadipate:NAD+ oxidoreductase, EC 1.3.1.32
   H+ + NADH + Maleylacetate → NAD + 3-Oxoadipate  (cytosol)
   Genes: NODE_1_2214912_2216345

3. 3-oxoadipate:NADP+ oxidoreductase, EC 1.3.1.32
   H+ + NADPH + Maleylacetate → NADP + 3-Oxoadipate  (cytosol)
   Genes: NODE_1_2214912_2216345

4. maleylacetate reductase, EC 1.3.1.32
   H+ + NADH + 5-Methylmaleylacetate → NAD + 2-Methyl-3-oxoadipate  (cytosol)
   Genes: NODE_1_2214912_2216345